Cardiolipin Biosynthesis CL(18:2(9Z,12Z)/22:5(4Z,7Z,10Z,13Z,16Z)/20:2(11Z,14Z)/20:5(5Z,8Z,11Z,14Z,17Z)) (SMP0218599)

Organism: Homo sapiens
Category: Metabolic

Description:
Cardiolipin (CL) is an important component of the inner mitochondrial membrane where it constitutes about 20% of the total lipid composition. It is essential for the optimal function of numerous enzymes that are involved in mitochondrial energy metabolism (Wikipedia). Cardiolipin biosynthesis occurs mainly in the mitochondria, but there also exists an alternative synthesis route for CDP-diacylglycerol that takes place in the endoplasmic reticulum. This second route may supplement this pathway. All membrane-localized enzymes are coloured dark green in the image. First, dihydroxyacetone phosphate (or glycerone phosphate) from glycolysis is used by the cytosolic enzyme glycerol-3-phosphate dehydrogenase [NAD(+)] to synthesize sn-glycerol 3-phosphate. Second, the mitochondrial outer membrane enzyme glycerol-3-phosphate acyltransferase esterifies an acyl-group to the sn-1 position of sn-glycerol 3-phosphate to form 1-acyl-sn-glycerol 3-phosphate (lysophosphatidic acid or LPA). Third, the enzyme 1-acyl-sn-glycerol-3-phosphate acyltransferase converts LPA into phosphatidic acid (PA or 1,2-diacyl-sn-glycerol 3-phosphate) by esterifying an acyl-group to the sn-2 position of the glycerol backbone. PA is then transferred to the inner mitochondrial membrane to continue cardiolipin synthesis. Fourth, magnesium-dependent phosphatidate cytidylyltransferase catalyzes the conversion of PA into CDP-diacylglycerol. Fifth, CDP-diacylglycerol--glycerol-3-phosphate 3-phosphatidyltransferase synthesizes phosphatidylglycerophosphate (PGP). Sixth, phosphatidylglycerophosphatase and protein-tyrosine phosphatase dephosphorylates PGP to form phosphatidylglycerol (PG). Last, cardiolipin synthase catalyzes the synthesis of cardiolipin by transferring a phosphatidyl group from a second CDP-diacylglycerol to PG. It requires a divalent metal cation cofactor.

References:
PMID 16678169, PMID 21173190, PMID 22409430, PMID 16460752, PMID 24549054, PMID 7772607, PMID 14702039, PMID 17974005